A KEGG organism pathway
Organism: Acinetobacter sp. Tol 5 (Prokaryotes > Bacteria > other Gammaproteobacteria > Acinetobacter) (part 3 of 7)
The steps and any description are KEGG's general ones. This genome's genes are matched to them by orthology.

Reaction sequence 26
Step 5: 3-Oxopropanoate <=> 3-Hydroxypropanoate. 3-Hydroxypropanoate + NADP+ <=> 3-Oxopropanoate + NADPH + H+ (R09289, EC 1.1.1.-). Catalysed by 3-hydroxypropanoate dehydrogenase: rutE (TOL5_14820).

Reaction sequence 27 (genes listed for only part of it)
Step 1: Chorismate <=> Anthranilate. Chorismate + Ammonia <=> Anthranilate + Pyruvate + H2O (R00985, EC 4.1.3.27). Catalysed by anthranilate synthase component I: trpE (TOL5_02560); anthranilate synthase component II: pabA (TOL5_15130). Alternatively: Chorismate + L-Glutamine <=> Anthranilate + Pyruvate + L-Glutamate (R00986, EC 4.1.3.27). Catalysed by anthranilate synthase component I: trpE; anthranilate synthase component II: pabA.
Step 2: Anthranilate <=> N-(5-Phospho-D-ribosyl)anthranilate. Reaction R01073. No gene is listed for this step.
Step 3: N-(5-Phospho-D-ribosyl)anthranilate <=> 1-(2-Carboxyphenylamino)-1-deoxy-D-ribulose 5-phosphate (R03509, EC 5.3.1.24). Catalysed by phosphoribosylanthranilate isomerase: trpF (TOL5_36260).
Step 4: 1-(2-Carboxyphenylamino)-1-deoxy-D-ribulose 5-phosphate <=> Indoleglycerol phosphate. Reaction R03508. No gene is listed for this step.
Step 5: Indoleglycerol phosphate <=> L-Tryptophan. L-Serine + Indoleglycerol phosphate <=> L-Tryptophan + D-Glyceraldehyde 3-phosphate + H2O (R02722, EC 4.2.1.20). Catalysed by tryptophan synthase alpha chain: trpA (TOL5_06190).

Reaction sequence 28 (genes listed for only part of it)
Step 1: L-Glutamate <=> N-Acetyl-L-glutamate. Acetyl-CoA + L-Glutamate <=> CoA + N-Acetyl-L-glutamate (R00259, EC 2.3.1.1). Catalysed by amino-acid N-acetyltransferase: argA (TOL5_42120).
Step 2: N-Acetyl-L-glutamate <=> N-Acetyl-L-glutamate 5-phosphate. ATP + N-Acetyl-L-glutamate <=> ADP + N-Acetyl-L-glutamate 5-phosphate (R02649, EC 2.7.2.8). Catalysed by acetylglutamate kinase: argB (TOL5_33460).
Step 3: N-Acetyl-L-glutamate 5-phosphate <=> N-Acetyl-L-glutamate 5-semialdehyde. N-Acetyl-L-glutamate 5-semialdehyde + Orthophosphate + NADP+ <=> N-Acetyl-L-glutamate 5-phosphate + NADPH + H+ (R03443, EC 1.2.1.38). Catalysed by N-acetyl-gamma-glutamyl-phosphate reductase: argC (TOL5_22830).
Step 4: N-Acetyl-L-glutamate 5-semialdehyde <=> N-Acetylornithine. N-Acetylornithine + 2-Oxoglutarate <=> N-Acetyl-L-glutamate 5-semialdehyde + L-Glutamate (R02283, EC 2.6.1.11). Catalysed by acetylornithine/N-succinyldiaminopimelate aminotransferase: argD, astC.
Step 5: N-Acetylornithine <=> L-Ornithine. Reaction R00669 or R02282. No gene is listed for this step.

Reaction sequence 29
Step 1: IMP <=> N6-(1,2-Dicarboxyethyl)-AMP. GTP + IMP + L-Aspartate <=> GDP + Orthophosphate + N6-(1,2-Dicarboxyethyl)-AMP (R01135, EC 6.3.4.4). Catalysed by adenylosuccinate synthase: purA (TOL5_25400).
Step 2: N6-(1,2-Dicarboxyethyl)-AMP <=> AMP. N6-(1,2-Dicarboxyethyl)-AMP <=> Fumarate + AMP (R01083, EC 4.3.2.2). Catalysed by adenylosuccinate lyase: purB.
Step 3: AMP <=> ADP. ATP + AMP <=> 2 ADP (R00127, EC 2.7.4.3). Catalysed by adenylate kinase: adk (TOL5_11630).
Step 4: ADP <=> ATP. ATP + NDP <=> ADP + Nucleoside triphosphate (R00331, EC 2.7.4.6). Catalysed by nucleoside-diphosphate kinase: ndk.

Reaction sequence 30
Step 1: D-Ribulose 5-phosphate <=> D-Arabinose 5-phosphate. D-Arabinose 5-phosphate <=> D-Ribulose 5-phosphate (R01530, EC 5.3.1.13). Catalysed by arabinose-5-phosphate isomerase: kdsD (TOL5_15780).
Step 2: D-Arabinose 5-phosphate <=> 3-Deoxy-D-manno-octulosonate 8-phosphate. 3-Deoxy-D-manno-octulosonate 8-phosphate + Orthophosphate <=> Phosphoenolpyruvate + D-Arabinose 5-phosphate + H2O (R03254, EC 2.5.1.55). Catalysed by 2-dehydro-3-deoxyphosphooctonate aldolase (KDO 8-P synthase): kdsA (TOL5_19370).
Step 3: 3-Deoxy-D-manno-octulosonate 8-phosphate <=> 3-Deoxy-D-manno-octulosonate. 3-Deoxy-D-manno-octulosonate 8-phosphate + H2O <=> 3-Deoxy-D-manno-octulosonate + Orthophosphate (R03350, EC 3.1.3.45). Catalysed by 3-deoxy-D-manno-octulosonate 8-phosphate phosphatase (KDO 8-P phosphatase): kdsC (TOL5_15790).
Step 4: 3-Deoxy-D-manno-octulosonate <=> CMP-3-deoxy-D-manno-octulosonate. CTP + 3-Deoxy-D-manno-octulosonate <=> Diphosphate + CMP-3-deoxy-D-manno-octulosonate (R03351, EC 2.7.7.38). Catalysed by 3-deoxy-manno-octulosonate cytidylyltransferase (CMP-KDO synthetase): kdsB (TOL5_23220).

Reaction sequence 31 (genes listed for only part of it)
Step 1: L-Histidine <=> Urocanate. L-Histidine <=> Urocanate + Ammonia (R01168, EC 4.3.1.3). Catalysed by histidine ammonia-lyase: hutH (TOL5_27940).
Step 2: Urocanate <=> 4-Imidazolone-5-propanoate. 4-Imidazolone-5-propanoate <=> Urocanate + H2O (R02914, EC 4.2.1.49). Catalysed by urocanate hydratase: hutU (TOL5_27950).
Step 3: 4-Imidazolone-5-propanoate <=> N-Formimino-L-glutamate. 4-Imidazolone-5-propanoate + H2O <=> N-Formimino-L-glutamate (R02288, EC 3.5.2.7). Catalysed by imidazolonepropionase: hutI (TOL5_27920).
Step 4: N-Formimino-L-glutamate <=> N-Formyl-L-glutamate. Reaction R02286. No gene is listed for this step.
Step 5: N-Formyl-L-glutamate <=> L-Glutamate. Reaction R00525. No gene is listed for this step.
- Alternative to steps 4-5: N-Formimino-L-glutamate <=> L-Glutamate. N-Formimino-L-glutamate + H2O <=> L-Glutamate + Formamide (R02285, EC 3.5.3.8). Catalysed by formiminoglutamase: hutG (TOL5_27910).

Reaction sequence 32
Step 1: Catechol <=> cis,cis-Muconate. Catechol + Oxygen <=> cis,cis-Muconate (R00817, EC 1.13.11.1). Catalysed by catechol 1,2-dioxygenase: catA_2 (TOL5_10400), catA_3 (TOL5_10520), catA_4 (TOL5_19260).
Step 2: cis,cis-Muconate <=> (S)-5-Oxo-2,5-dihydrofuran-2-acetate (R06989, EC 5.5.1.1). Catalysed by muconate cycloisomerase: dgoD (TOL5_10540).
Step 3: (S)-5-Oxo-2,5-dihydrofuran-2-acetate <=> 2-Oxo-2,3-dihydrofuran-5-acetate (R06990, EC 5.3.3.4). Catalysed by muconolactone D-isomerase: catC (TOL5_10530).
Step 4: 2-Oxo-2,3-dihydrofuran-5-acetate <=> 3-Oxoadipate. 2-Oxo-2,3-dihydrofuran-5-acetate + H2O <=> 3-Oxoadipate (R02991, EC 3.1.1.24). Catalysed by 3-oxoadipate enol-lactonase: catD_2 (TOL5_10480), pcaD (TOL5_31070).

Reaction sequence 33
Step 1: 3-Methyl-2-oxobutanoic acid + Acetyl-CoA <=> alpha-Isopropylmalate. alpha-Isopropylmalate + CoA <=> Acetyl-CoA + 3-Methyl-2-oxobutanoic acid + H2O (R01213, EC 2.3.3.13). Catalysed by 2-isopropylmalate synthase: leuA (TOL5_06660).
Step 2: alpha-Isopropylmalate => (2R,3S)-3-Isopropylmalate. alpha-Isopropylmalate <=> 2-Isopropylmaleate + H2O (R03968, EC 4.2.1.33). Catalysed by 3-isopropylmalate/(R)-2-methylmalate dehydratase large subunit: leuC (TOL5_04590); 3-isopropylmalate/(R)-2-methylmalate dehydratase small subunit: leuD (TOL5_04600). Then: (2R,3S)-3-Isopropylmalate <=> 2-Isopropylmaleate + H2O (R04001, EC 4.2.1.33). Catalysed by 3-isopropylmalate/(R)-2-methylmalate dehydratase large subunit: leuC; 3-isopropylmalate/(R)-2-methylmalate dehydratase small subunit: leuD.
Step 3: (2R,3S)-3-Isopropylmalate <=> 4-Methyl-2-oxopentanoate. (2R,3S)-3-Isopropylmalate + NAD+ <=> (2S)-2-Isopropyl-3-oxosuccinate + NADH + H+ (R04426, EC 1.1.1.85). Catalysed by 3-isopropylmalate dehydrogenase: leuB (TOL5_04620). Then: 4-Methyl-2-oxopentanoate + CO2 <=> (2S)-2-Isopropyl-3-oxosuccinate (R01652). Non-enzymatic.

Reaction sequence 34
Step 1: Octanoyl-[acp] <=> [Lipoyl-carrier protein E2]-N6-octanoyl-L-lysine. Octanoyl-[acp] + Lipoyl-carrier protein E2 <=> [Lipoyl-carrier protein E2]-N6-octanoyl-L-lysine + Acyl-carrier protein (R12427, EC 2.3.1.181). Catalysed by lipoyl(octanoyl) transferase: lipB (TOL5_32380).
Step 2: [Lipoyl-carrier protein E2]-N6-octanoyl-L-lysine <=> Enzyme N6-(dihydrolipoyl)lysine. [Lipoyl-carrier protein E2]-N6-octanoyl-L-lysine + [Fe-S] cluster scaffold protein carrying a [4Fe-4S]2+ cluster + 2 S-Adenosyl-L-methionine + 2 Reduced [2Fe-2S] ferredoxin + 8 H+ <=> Enzyme N6-(dihydrolipoyl)lysine + [Fe-S] cluster scaffold protein + 2 Hydrogen sulfide + 4 Fe2+ + 2 L-Methionine + 2 5'-Deoxyadenosine + 2 Oxidized [2Fe-2S] ferredoxin (R12423, EC 2.8.1.8). Catalysed by lipoyl synthase: lipA_1 (TOL5_09970), lipA_2 (TOL5_12530).
Step 3: From the substrate of step 1: Octanoyl-[acp] <=> [Glycine cleavage system H]-N6-octanoyl-L-lysine. Octanoyl-[acp] + Glycine cleavage system H <=> [Glycine cleavage system H]-N6-octanoyl-L-lysine + Acyl-carrier protein (R12428, EC 2.3.1.181). Catalysed by lipoyl(octanoyl) transferase: lipB.
Step 4: [Glycine cleavage system H]-N6-octanoyl-L-lysine <=> Dihydrolipoylprotein. [Glycine cleavage system H]-N6-octanoyl-L-lysine + [Fe-S] cluster scaffold protein carrying a [4Fe-4S]2+ cluster + 2 S-Adenosyl-L-methionine + 2 Reduced [2Fe-2S] ferredoxin + 8 H+ <=> Dihydrolipoylprotein + [Fe-S] cluster scaffold protein + 2 Hydrogen sulfide + 4 Fe2+ + 2 L-Methionine + 2 5'-Deoxyadenosine + 2 Oxidized [2Fe-2S] ferredoxin (R12424, EC 2.8.1.8). Catalysed by lipoyl synthase: lipA_1, lipA_2.

Reaction sequence 35
Step 1: 5-(2-Hydroxyethyl)-4-methylthiazole <=> 4-Methyl-5-(2-phosphooxyethyl)thiazole. ATP + 5-(2-Hydroxyethyl)-4-methylthiazole <=> ADP + 4-Methyl-5-(2-phosphooxyethyl)thiazole (R04448, EC 2.7.1.50). Catalysed by hydroxyethylthiazole kinase: thiM (TOL5_18180).
Step 2: New starting compound: 4-Amino-5-hydroxymethyl-2-methylpyrimidine <=> 4-Amino-2-methyl-5-(phosphooxymethyl)pyrimidine. ATP + 4-Amino-5-hydroxymethyl-2-methylpyrimidine <=> ADP + 4-Amino-2-methyl-5-(phosphooxymethyl)pyrimidine (R03471, EC 2.7.1.49). Catalysed by hydroxymethylpyrimidine/phosphomethylpyrimidine kinase: thiD (TOL5_07580).
Step 3: 4-Amino-2-methyl-5-(phosphooxymethyl)pyrimidine <=> 4-Amino-5-hydroxymethyl-2-methylpyrimidine diphosphate. ATP + 4-Amino-2-methyl-5-(phosphooxymethyl)pyrimidine <=> ADP + 4-Amino-5-hydroxymethyl-2-methylpyrimidine diphosphate (R04509, EC 2.7.4.7). Catalysed by hydroxymethylpyrimidine/phosphomethylpyrimidine kinase: thiD.
Step 4: 4-Amino-5-hydroxymethyl-2-methylpyrimidine diphosphate + 4-Methyl-5-(2-phosphooxyethyl)thiazole <=> Thiamin monophosphate. 4-Amino-5-hydroxymethyl-2-methylpyrimidine diphosphate + 4-Methyl-5-(2-phosphooxyethyl)thiazole <=> Diphosphate + Thiamin monophosphate (R03223, EC 2.5.1.3). Catalysed by thiamine-phosphate pyrophosphorylase: thiE (TOL5_29140).

Reaction sequence 36
Step 1: 3-Phospho-D-glycerate <=> 3-Phosphonooxypyruvate. 3-Phospho-D-glycerate + NAD+ <=> 3-Phosphonooxypyruvate + NADH + H+ (R01513, EC 1.1.1.95). Catalysed by D-3-phosphoglycerate dehydrogenase / 2-oxoglutarate reductase: serA (TOL5_03870), TOL5_13940.
Step 2: 3-Phosphonooxypyruvate <=> O-Phospho-L-serine. O-Phospho-L-serine + 2-Oxoglutarate <=> 3-Phosphonooxypyruvate + L-Glutamate (R04173, EC 2.6.1.52). Catalysed by phosphoserine aminotransferase: serC (TOL5_15640).
Step 3: O-Phospho-L-serine <=> L-Serine. O-Phospho-L-serine + H2O <=> L-Serine + Orthophosphate (R00582, EC 3.1.3.3). Catalysed by phosphoserine phosphatase: serB (TOL5_00990); phosphoserine / homoserine phosphotransferase: thrH.

Reaction sequence 37
Step 1: Chorismate <=> Prephenate (R01715, EC 5.4.99.5). Catalysed by chorismate mutase / prephenate dehydratase: pheA (TOL5_15990).
Step 2: Prephenate <=> Phenylpyruvate. Prephenate <=> Phenylpyruvate + H2O + CO2 (R01373, EC 4.2.1.51). Catalysed by chorismate mutase / prephenate dehydratase: pheA.
Step 3: Phenylpyruvate <=> L-Phenylalanine. L-Phenylalanine + 2-Oxoglutarate <=> Phenylpyruvate + L-Glutamate (R00694, EC 2.6.1.1, 2.6.1.57, 2.6.1.9). Catalysed by aspartate aminotransferase: ybdL_2 (TOL5_26200); histidinol-phosphate aminotransferase: hisC; aromatic-amino-acid transaminase: tyrB (TOL5_20930).

Reaction sequence 38
Step 1: Chorismate <=> Prephenate. Reaction R01715 (pheA), as in step 1 of reaction sequence 37.
Step 2: Prephenate <=> L-Arogenate. Oxaloacetate + L-Arogenate <=> L-Aspartate + Prephenate (R01731, EC 2.6.1.57). Catalysed by aromatic-amino-acid transaminase: tyrB.
Step 3: L-Arogenate <=> L-Tyrosine. L-Arogenate + NAD+ <=> L-Tyrosine + CO2 + NADH + H+ (R00732, EC 1.3.1.43). Catalysed by cyclohexadieny/prephenate dehydrogenase / 3-phosphoshikimate 1-carboxyvinyltransferase: aroA.

Reaction sequence 39
Step 1: L-Glutamate <=> L-Glutamyl 5-phosphate. ATP + L-Glutamate <=> ADP + L-Glutamyl 5-phosphate (R00239, EC 2.7.2.11). Catalysed by glutamate 5-kinase: proB (TOL5_28890).
Step 2: L-Glutamyl 5-phosphate <=> L-Glutamate 5-semialdehyde. L-Glutamate 5-semialdehyde + Orthophosphate + NADP+ <=> L-Glutamyl 5-phosphate + NADPH + H+ (R03313, EC 1.2.1.41). Catalysed by glutamate-5-semialdehyde dehydrogenase: proA (TOL5_06830).
Step 3: L-Glutamate 5-semialdehyde <=> (S)-1-Pyrroline-5-carboxylate. L-Glutamate 5-semialdehyde <=> (S)-1-Pyrroline-5-carboxylate + H2O (R03314). Non-enzymatic.
Step 4: (S)-1-Pyrroline-5-carboxylate <=> L-Proline. L-Proline + NADP+ <=> (S)-1-Pyrroline-5-carboxylate + NADPH + H+ (R01251, EC 1.5.1.2). Catalysed by pyrroline-5-carboxylate reductase: proC (TOL5_34300).

Reaction sequence 40 (genes listed for only part of it)
Step 1: Pantothenate <=> D-4'-Phosphopantothenate. ATP + Pantothenate <=> ADP + D-4'-Phosphopantothenate (R03018, EC 2.7.1.33). Catalysed by type III pantothenate kinase: coaX (TOL5_05820).
Step 2: D-4'-Phosphopantothenate <=> (R)-4'-Phosphopantothenoyl-L-cysteine. Reaction R04230 or R04231. No gene is listed for this step.
Step 3: (R)-4'-Phosphopantothenoyl-L-cysteine <=> Pantetheine 4'-phosphate. Reaction R03269. No gene is listed for this step.
Step 4: Pantetheine 4'-phosphate <=> Dephospho-CoA. ATP + Pantetheine 4'-phosphate <=> Diphosphate + Dephospho-CoA (R03035, EC 2.7.7.3). Catalysed by pantetheine-phosphate adenylyltransferase: coaD (TOL5_32070).
Step 5: Dephospho-CoA <=> CoA. ATP + Dephospho-CoA <=> ADP + CoA (R00130, EC 2.7.1.24). Catalysed by dephospho-CoA kinase: coaE (TOL5_03300).

Reaction sequence 41
Step 1: Choline <=> Betaine aldehyde. Choline + Acceptor <=> Betaine aldehyde + Reduced acceptor (R01025, EC 1.1.99.1). Catalysed by choline dehydrogenase: betA_1 (TOL5_08930).
Step 2: Betaine aldehyde <=> Betaine. Betaine aldehyde + NAD+ + H2O <=> Betaine + NADH + 2 H+ (R02565, EC 1.2.1.8). Catalysed by betaine-aldehyde dehydrogenase: betB_1 (TOL5_08940), betB_3 (TOL5_14440). Alternatively: Betaine aldehyde + NADP+ + H2O <=> Betaine + NADPH + 2 H+ (R02566, EC 1.2.1.8). Catalysed by betaine-aldehyde dehydrogenase: betB_1, betB_3.

Reaction sequence 42
Step 1: Phosphatidate <=> CDP-diacylglycerol. CTP + Phosphatidate <=> Diphosphate + CDP-diacylglycerol (R01799, EC 2.7.7.41). Catalysed by phosphatidate cytidylyltransferase: cdsA (TOL5_18540), ynbB (TOL5_19780).
Step 2: CDP-diacylglycerol <=> Phosphatidylserine. CDP-diacylglycerol + L-Serine <=> CMP + Phosphatidylserine (R01800, EC 2.7.8.8). Catalysed by CDP-diacylglycerol---serine O-phosphatidyltransferase: pssA (TOL5_05350).
Step 3: Phosphatidylserine <=> Phosphatidylethanolamine. Phosphatidylserine <=> Phosphatidylethanolamine + CO2 (R02055, EC 4.1.1.65). Catalysed by phosphatidylserine decarboxylase: psd (TOL5_01050).

Reaction sequence 43
Step 1: Carbamoyl phosphate + L-Ornithine <=> L-Citrulline. Carbamoyl phosphate + L-Ornithine <=> Orthophosphate + L-Citrulline (R01398, EC 2.1.3.3). Catalysed by ornithine carbamoyltransferase: argI (TOL5_22640).
Step 2: L-Citrulline + L-Aspartate <=> N-(L-Arginino)succinate. ATP + L-Citrulline + L-Aspartate <=> AMP + Diphosphate + N-(L-Arginino)succinate (R01954, EC 6.3.4.5). Catalysed by argininosuccinate synthase: argG (TOL5_12850).
Step 3: N-(L-Arginino)succinate <=> L-Arginine + Fumarate. N-(L-Arginino)succinate <=> Fumarate + L-Arginine (R01086, EC 4.3.2.1). Catalysed by argininosuccinate lyase: argH (TOL5_02420).

Reaction sequence 44 (genes listed for only part of it)
Step 1: 1,6-Anhydro-N-acetyl-beta-muramate <=> N-Acetylmuramic acid 6-phosphate. ATP + 1,6-Anhydro-N-acetyl-beta-muramate + H2O <=> ADP + N-Acetylmuramic acid 6-phosphate (R12755, EC 2.7.1.170). Catalysed by anhydro-N-acetylmuramic acid kinase: anmK (TOL5_00090).
Step 2: N-Acetylmuramic acid 6-phosphate <=> N-Acetylmuramate. N-Acetylmuramic acid 6-phosphate + H2O <=> N-Acetylmuramate + Orthophosphate (R11785, EC 3.1.3.105). Catalysed by N-acetyl-D-muramate 6-phosphate phosphatase: TOL5_42050.
Step 3: N-Acetylmuramate <=> N-Acetylmuramic acid alpha-1-phosphate. N-Acetylmuramate + ATP <=> N-Acetylmuramic acid alpha-1-phosphate + ADP (R11024, EC 2.7.1.221). Catalysed by N-acetylmuramate 1-kinase: TOL5_23310.
Step 4: N-Acetylmuramic acid alpha-1-phosphate <=> UDP-N-acetylmuramate. Reaction R11025. No gene is listed for this step.

Reaction sequence 45
Step 1: L-Serine <=> O-Acetyl-L-serine. L-Serine + Acetyl-CoA <=> O-Acetyl-L-serine + CoA (R00586, EC 2.3.1.30). Catalysed by serine O-acetyltransferase: cysE (TOL5_16230), srpH (TOL5_25290).
Step 2: O-Acetyl-L-serine + Hydrogen sulfide <=> L-Cysteine. O-Acetyl-L-serine + Hydrogen sulfide <=> L-Cysteine + Acetate (R00897, EC 2.5.1.47). Catalysed by cysteine synthase: cysK (TOL5_19620).

Reaction sequence 46
Step 1: L-Glutamate <=> gamma-L-Glutamyl-L-cysteine. ATP + L-Glutamate + L-Cysteine <=> ADP + Orthophosphate + gamma-L-Glutamyl-L-cysteine (R00894, EC 6.3.2.2). Catalysed by glutamate---cysteine ligase: gshA (TOL5_01380).
Step 2: gamma-L-Glutamyl-L-cysteine <=> Glutathione. ATP + gamma-L-Glutamyl-L-cysteine + Glycine <=> ADP + Orthophosphate + Glutathione (R00497, EC 6.3.2.3). Catalysed by glutathione synthase: gshB (TOL5_01670).

Reaction sequence 47
Step 1: Acetyl-CoA <=> Acetyl phosphate. Acetyl-CoA + Orthophosphate <=> CoA + Acetyl phosphate (R00230, EC 2.3.1.8). Catalysed by phosphate acetyltransferase: pta (TOL5_06810).
Step 2: Acetyl phosphate <=> Acetate. ATP + Acetate <=> ADP + Acetyl phosphate (R00315, EC 2.7.2.1). Catalysed by acetate kinase: tdcD (TOL5_06820).

Reaction sequence 48
Step 1: L-Proline <=> (S)-1-Pyrroline-5-carboxylate. L-Proline + Quinone <=> (S)-1-Pyrroline-5-carboxylate + Hydroquinone (R01253, EC 1.5.5.2). Catalysed by RHH-type transcriptional regulator, proline utilization regulon repressor / proline dehydrogenase / delta 1-pyrroline-5-carboxylate dehydrogenase: putA (TOL5_19030).
Step 2: (S)-1-Pyrroline-5-carboxylate <=> L-Glutamate 5-semialdehyde. L-Glutamate 5-semialdehyde <=> (S)-1-Pyrroline-5-carboxylate + H2O (R03314). Non-enzymatic.
Step 3: L-Glutamate 5-semialdehyde <=> L-Glutamate. L-Glutamate 5-semialdehyde + NADP+ + H2O <=> L-Glutamate + NADPH + H+ (R13148, EC 1.2.1.88). Catalysed by RHH-type transcriptional regulator, proline utilization regulon repressor / proline dehydrogenase / delta 1-pyrroline-5-carboxylate dehydrogenase: putA.

Reaction sequence 49
Step 1: UDP-glucose <=> UDP-glucuronate. UDP-glucose + H2O + 2 NAD+ <=> UDP-glucuronate + 2 NADH + 2 H+ (R00286, EC 1.1.1.22). Catalysed by UDPglucose 6-dehydrogenase: ugd (TOL5_34880), udg (TOL5_41690).
Step 2: UDP-glucuronate <=> UDP-D-galacturonate (R01385, EC 5.1.3.6). Catalysed by UDP-glucuronate 4-epimerase: rfbB_1 (TOL5_34890).

Reaction sequence 50 (genes listed for only part of it)
Step 1: GTP <=> Formamidopyrimidine nucleoside triphosphate. Reaction R00428 (folE), as in step 1 of reaction sequence 14.
Step 2: Formamidopyrimidine nucleoside triphosphate <=> 2,5-Diaminopyrimidine nucleoside triphosphate. Reaction R05046 (folE), as in step 2 of reaction sequence 14.
Step 3: 2,5-Diaminopyrimidine nucleoside triphosphate <=> 2,5-Diamino-6-(5'-triphosphoryl-3',4'-trihydroxy-2'-oxopentyl)-amino-4-oxopyrimidine. Reaction R05048 (folE), as in step 3 of reaction sequence 14.
Step 4: 2,5-Diamino-6-(5'-triphosphoryl-3',4'-trihydroxy-2'-oxopentyl)-amino-4-oxopyrimidine <=> 7,8-Dihydroneopterin 3'-triphosphate. Reaction R04639 (folE), as in step 4 of reaction sequence 14.
Step 5: 7,8-Dihydroneopterin 3'-triphosphate <=> Dihydroneopterin phosphate. Reaction R04638. No gene is listed for this step.
Step 6: Dihydroneopterin phosphate <=> 7,8-Dihydroneopterin. Reaction R04621. No gene is listed for this step.
- Alternative to steps 5-6: 7,8-Dihydroneopterin 3'-triphosphate <=> 7,8-Dihydroneopterin. 7,8-Dihydroneopterin 3'-triphosphate + 3 H2O <=> 7,8-Dihydroneopterin + 3 Orthophosphate (R04620, EC 3.1.3.1). Catalysed by alkaline phosphatase: TOL5_26930; alkaline phosphatase D: phoD (TOL5_32040).
Step 7: 7,8-Dihydroneopterin <=> 6-(Hydroxymethyl)-7,8-dihydropterin. 7,8-Dihydroneopterin <=> Glycolaldehyde + 6-(Hydroxymethyl)-7,8-dihydropterin (R03504, EC 4.1.2.25). Catalysed by 7,8-dihydroneopterin aldolase/epimerase/oxygenase: folB (TOL5_24250).
Step 8: 6-(Hydroxymethyl)-7,8-dihydropterin <=> 6-Hydroxymethyl-7,8-dihydropterin diphosphate. ATP + 6-(Hydroxymethyl)-7,8-dihydropterin <=> AMP + 6-Hydroxymethyl-7,8-dihydropterin diphosphate (R03503, EC 2.7.6.3). Catalysed by 2-amino-4-hydroxy-6-hydroxymethyldihydropteridine diphosphokinase: TOL5_24240, folK (TOL5_36430).
Step 9: From the product of step 7: 6-(Hydroxymethyl)-7,8-dihydropterin <=> Dihydropteroate. 6-(Hydroxymethyl)-7,8-dihydropterin + 4-Aminobenzoate <=> Dihydropteroate + H2O (R03066, EC 2.5.1.15). Catalysed by dihydropteroate synthase: folP (TOL5_11280).
Step 10: From the product of step 8: 6-Hydroxymethyl-7,8-dihydropterin diphosphate <=> Dihydropteroate. 6-Hydroxymethyl-7,8-dihydropterin diphosphate + 4-Aminobenzoate <=> Diphosphate + Dihydropteroate (R03067, EC 2.5.1.15). Catalysed by dihydropteroate synthase: folP.
Step 11: Dihydropteroate <=> Dihydrofolate. Reaction R02237. No gene is listed for this step.
Step 12: Dihydrofolate <=> Tetrahydrofolate. Tetrahydrofolate + NAD+ <=> Dihydrofolate + NADH + H+ (R00936, EC 1.5.1.3). Catalysed by dihydrofolate reductase: dfrA17 (TOL5_06460). Alternatively: Tetrahydrofolate + NADP+ <=> Dihydrofolate + NADPH + H+ (R00939, EC 1.5.1.3). Catalysed by dihydrofolate reductase: dfrA17.

Reaction sequence 51 (genes listed for only part of it)
Step 1: UDP-N-acetyl-alpha-D-glucosamine <=> UDP-3-O-(3-hydroxytetradecanoyl)-N-acetylglucosamine. (3R)-3-Hydroxytetradecanoyl-[acyl-carrier protein] + UDP-N-acetyl-alpha-D-glucosamine <=> Acyl-carrier protein + UDP-3-O-(3-hydroxytetradecanoyl)-N-acetylglucosamine (R04567, EC 2.3.1.129). Catalysed by UDP-N-acetylglucosamine acyltransferase: lpxA (TOL5_18610).
Step 2: UDP-3-O-(3-hydroxytetradecanoyl)-N-acetylglucosamine <=> UDP-3-O-(3-hydroxytetradecanoyl)-D-glucosamine. UDP-3-O-(3-hydroxytetradecanoyl)-N-acetylglucosamine + H2O <=> UDP-3-O-(3-hydroxytetradecanoyl)-D-glucosamine + Acetate (R04587, EC 3.5.1.108). Catalysed by UDP-3-O-[3-hydroxymyristoyl] N-acetylglucosamine deacetylase: lpxC (TOL5_01740).
Step 3: UDP-3-O-(3-hydroxytetradecanoyl)-D-glucosamine <=> UDP-2,3-bis(3-hydroxytetradecanoyl)glucosamine. UDP-3-O-(3-hydroxytetradecanoyl)-D-glucosamine + (3R)-3-Hydroxytetradecanoyl-[acyl-carrier protein] <=> UDP-2,3-bis(3-hydroxytetradecanoyl)glucosamine + Acyl-carrier protein (R04550, EC 2.3.1.191). Catalysed by UDP-3-O-[3-hydroxymyristoyl] glucosamine N-acyltransferase: lpxD (TOL5_18590).
Step 4: UDP-2,3-bis(3-hydroxytetradecanoyl)glucosamine <=> Lipid X. UDP-2,3-bis(3-hydroxytetradecanoyl)glucosamine + H2O <=> UMP + Lipid X (R04549, EC 3.6.1.54). Catalysed by UDP-2,3-diacylglucosamine hydrolase: lpxH (TOL5_19480).
Step 5: UDP-2,3-bis(3-hydroxytetradecanoyl)glucosamine + Lipid X <=> Lipid A disaccharide. UDP-2,3-bis(3-hydroxytetradecanoyl)glucosamine + Lipid X <=> UDP + Lipid A disaccharide (R04606, EC 2.4.1.182). Catalysed by lipid-A-disaccharide synthase: lpxB (TOL5_18430).
Step 6: Lipid A disaccharide <=> 2,3,2'3'-Tetrakis(3-hydroxytetradecanoyl)-D-glucosaminyl-1,6-beta-D-glucosamine 1,4'-bisphosphate. ATP + Lipid A disaccharide <=> ADP + 2,3,2'3'-Tetrakis(3-hydroxytetradecanoyl)-D-glucosaminyl-1,6-beta-D-glucosamine 1,4'-bisphosphate (R04657, EC 2.7.1.130). Catalysed by tetraacyldisaccharide 4'-kinase: lpxK (TOL5_23230).
Step 7: 2,3,2'3'-Tetrakis(3-hydroxytetradecanoyl)-D-glucosaminyl-1,6-beta-D-glucosamine 1,4'-bisphosphate <=> 3-Deoxy-D-manno-octulosonyl-lipid IV(A). 2,3,2'3'-Tetrakis(3-hydroxytetradecanoyl)-D-glucosaminyl-1,6-beta-D-glucosamine 1,4'-bisphosphate + CMP-3-deoxy-D-manno-octulosonate <=> 3-Deoxy-D-manno-octulosonyl-lipid IV(A) + CMP (R04658, EC 2.4.99.12). Catalysed by 3-deoxy-D-manno-octulosonic-acid transferase: waaA (TOL5_41410).
Step 8: 3-Deoxy-D-manno-octulosonyl-lipid IV(A) <=> KDO2-lipid IVA. 3-Deoxy-D-manno-octulosonyl-lipid IV(A) + CMP-3-deoxy-D-manno-octulosonate <=> KDO2-lipid IVA + CMP (R05074, EC 2.4.99.13). Catalysed by 3-deoxy-D-manno-octulosonic-acid transferase: waaA.
Step 9: KDO2-lipid IVA <=> Lauroyl-KDO2-lipid IV(A). Dodecanoyl-[acyl-carrier protein] + KDO2-lipid IVA <=> Lauroyl-KDO2-lipid IV(A) + Acyl-carrier protein (R05146, EC 2.3.1.241). Catalysed by Kdo2-lipid IVA lauroyltransferase/acyltransferase: lpxL_1 (TOL5_04740), lpxL_2 (TOL5_27780), lpxP (TOL5_34780).
Step 10: Lauroyl-KDO2-lipid IV(A) <=> KDO2-lipid A. Reaction R05075. No gene is listed for this step.

Reaction sequence 52 (genes listed for only part of it)
Step 1: L-Aspartate <=> 4-Phospho-L-aspartate. Reaction R00480 (lysC), as in step 1 of reaction sequence 7.
Step 2: 4-Phospho-L-aspartate <=> L-Aspartate 4-semialdehyde. Reaction R02291 (asd), as in step 2 of reaction sequence 7.
Step 3: L-Aspartate 4-semialdehyde <=> L-Homoserine. Reaction R01773 (hom), as in step 3 of reaction sequence 19. Alternatively: Reaction R01775 (hom), as in step 3 of reaction sequence 19.
Step 4: L-Homoserine <=> O-Succinyl-L-homoserine. Succinyl-CoA + L-Homoserine <=> CoA + O-Succinyl-L-homoserine (R01777, EC 2.3.1.46). Catalysed by homoserine O-acetyltransferase/O-succinyltransferase: metX (TOL5_06650).
Step 5: O-Succinyl-L-homoserine <=> L-Cystathionine. Reaction R03260. No gene is listed for this step.
Step 6: From the product of step 3: L-Homoserine <=> O-Phospho-L-homoserine. Reaction R01771 (thrH, thrB), as in step 4 of reaction sequence 19.
Step 7: O-Phospho-L-homoserine <=> L-Cystathionine. Reaction R13363. No gene is listed for this step.
Step 8: L-Cystathionine <=> L-Homocysteine. L-Cystathionine + H2O <=> L-Homocysteine + Ammonia + Pyruvate (R01286, EC 4.4.1.13). Catalysed by cysteine-S-conjugate beta-lyase: TOL5_37870.
Step 9: L-Homocysteine <=> L-Methionine. 5-Methyltetrahydrofolate + L-Homocysteine <=> Tetrahydrofolate + L-Methionine (R00946, EC 2.1.1.13). Catalysed by 5-methyltetrahydrofolate--homocysteine methyltransferase: metH (TOL5_33790). Alternatively: 5-Methyltetrahydropteroyltri-L-glutamate + L-Homocysteine <=> Tetrahydropteroyltri-L-glutamate + L-Methionine (R04405, EC 2.1.1.14). Catalysed by 5-methyltetrahydropteroyltriglutamate--homocysteine methyltransferase: metE (TOL5_01260).

Reaction sequence 53
Step 1: Phenylacetic acid <=> Phenylacetyl-CoA. ATP + Phenylacetic acid + CoA <=> AMP + Diphosphate + Phenylacetyl-CoA (R02539, EC 6.2.1.30). Catalysed by phenylacetate-CoA ligase: paaK (TOL5_09250).
Step 2: Phenylacetyl-CoA <=> 2-(1,2-Epoxy-1,2-dihydrophenyl)acetyl-CoA. Phenylacetyl-CoA + Oxygen + NADPH + H+ <=> 2-(1,2-Epoxy-1,2-dihydrophenyl)acetyl-CoA + H2O + NADP+ (R09838, EC 1.14.13.149). Catalysed by ring-1,2-phenylacetyl-CoA epoxidase subunit PaaA: paaA (TOL5_09160); ring-1,2-phenylacetyl-CoA epoxidase subunit PaaB: paaB (TOL5_09170); ring-1,2-phenylacetyl-CoA epoxidase subunit PaaC: paaC (TOL5_09180); ring-1,2-phenylacetyl-CoA epoxidase subunit PaaD: paaD (TOL5_09190); ring-1,2-phenylacetyl-CoA epoxidase subunit PaaE: paaE_1 (TOL5_09200).
Step 3: 2-(1,2-Epoxy-1,2-dihydrophenyl)acetyl-CoA <=> 2-Oxepin-2(3H)-ylideneacetyl-CoA (R09837, EC 5.3.3.18). Catalysed by 2-(1,2-epoxy-1,2-dihydrophenyl)acetyl-CoA isomerase: paaG_1 (TOL5_09220), paaG_2 (TOL5_11080).
Step 4: 2-Oxepin-2(3H)-ylideneacetyl-CoA <=> 3-Oxo-5,6-dehydrosuberyl-CoA semialdehyde. 2-Oxepin-2(3H)-ylideneacetyl-CoA + H2O <=> 3-Oxo-5,6-dehydrosuberyl-CoA semialdehyde (R09836, EC 3.3.2.12). Catalysed by oxepin-CoA hydrolase / 3-oxo-5,6-dehydrosuberyl-CoA semialdehyde dehydrogenase: paaZ (TOL5_09150).
Step 5: 3-Oxo-5,6-dehydrosuberyl-CoA semialdehyde <=> 3-Oxo-5,6-dehydrosuberyl-CoA. 3-Oxo-5,6-dehydrosuberyl-CoA semialdehyde + NADP+ + H2O <=> 3-Oxo-5,6-dehydrosuberyl-CoA + NADPH + H+ (R09820, EC 1.2.1.91). Catalysed by oxepin-CoA hydrolase / 3-oxo-5,6-dehydrosuberyl-CoA semialdehyde dehydrogenase: paaZ.
Step 6: 3-Oxo-5,6-dehydrosuberyl-CoA <=> 5-Carboxy-2-pentenoyl-CoA. 3-Oxo-5,6-dehydrosuberyl-CoA + CoA <=> 5-Carboxy-2-pentenoyl-CoA + Acetyl-CoA (R09839, EC 2.3.1.223). Catalysed by 2-(1,2-epoxy-1,2-dihydrophenyl)acetyl-CoA isomerase: paaG_1, paaG_2.
Step 7: 5-Carboxy-2-pentenoyl-CoA <=> (3S)-3-Hydroxyadipyl-CoA. 5-Carboxy-2-pentenoyl-CoA + H2O <=> (3S)-3-Hydroxyadipyl-CoA (R06942, EC 4.2.1.17). Catalysed by enoyl-CoA hydratase: paaF_2, paaF_3; 3-hydroxyacyl-CoA dehydrogenase / enoyl-CoA hydratase / 3-hydroxybutyryl-CoA epimerase: fadJ; 3-hydroxyacyl-CoA dehydrogenase / enoyl-CoA hydratase / 3-hydroxybutyryl-CoA epimerase / enoyl-CoA isomerase: fadB.
Step 8: (3S)-3-Hydroxyadipyl-CoA <=> 3-Oxoadipyl-CoA. (3S)-3-Hydroxyadipyl-CoA + NAD+ <=> 3-Oxoadipyl-CoA + NADH + H+ (R06941, EC 1.1.1.157, 1.1.1.35). Catalysed by 3-hydroxybutyryl-CoA dehydrogenase: paaH (TOL5_09230), TOL5_26740; 3-hydroxyacyl-CoA dehydrogenase / enoyl-CoA hydratase / 3-hydroxybutyryl-CoA epimerase: fadJ; 3-hydroxyacyl-CoA dehydrogenase / enoyl-CoA hydratase / 3-hydroxybutyryl-CoA epimerase / enoyl-CoA isomerase: fadB.
Step 9: 3-Oxoadipyl-CoA <=> Succinyl-CoA. Succinyl-CoA + Acetyl-CoA <=> CoA + 3-Oxoadipyl-CoA (R00829, EC 2.3.1.16). Catalysed by acetyl-CoA acyltransferase: fadA.

Reaction sequence 54 (genes listed for only part of it)
Step 1: beta-D-Glucose 6-phosphate <=> D-Glucono-1,5-lactone 6-phosphate. Reaction R02736 or R10907. No gene is listed for this step.
Step 2: D-Glucono-1,5-lactone 6-phosphate <=> 6-Phospho-D-gluconate. Reaction R02035. No gene is listed for this step.
Step 3: 6-Phospho-D-gluconate <=> D-Ribulose 5-phosphate. Reaction R01528 or R10221. No gene is listed for this step.
Step 4: D-Ribulose 5-phosphate <=> D-Xylulose 5-phosphate. Reaction R01529 (rpe), as in step 4 of reaction sequence 24.
Step 5: From the product of step 3: D-Ribulose 5-phosphate <=> D-Ribose 5-phosphate. Reaction R01056 (rpiA_1, rpiA_2), as in step 5 of reaction sequence 24.
Step 6: D-Ribose 5-phosphate + D-Xylulose 5-phosphate <=> Sedoheptulose 7-phosphate + D-Glyceraldehyde 3-phosphate. Reaction R01641 (tktB, y4mN, TOL5_35520), as in step 3 of reaction sequence 24.
Step 7: Sedoheptulose 7-phosphate + D-Glyceraldehyde 3-phosphate <=> D-Erythrose 4-phosphate + D-Fructose 6-phosphate. Reaction R08575 (talB), as in step 2 of reaction sequence 24.
Step 8: D-Erythrose 4-phosphate + D-Xylulose 5-phosphate <=> D-Fructose 6-phosphate + D-Glyceraldehyde 3-phosphate. Reaction R01067 (tktB, y4mN, TOL5_35520), as in step 1 of reaction sequence 24.
Step 9: D-Fructose 6-phosphate <=> alpha-D-Glucose 6-phosphate. alpha-D-Glucose 6-phosphate <=> D-Fructose 6-phosphate (R13199, EC 5.3.1.9). Catalysed by glucose-6-phosphate isomerase: pgi (TOL5_41680).
Step 10: alpha-D-Glucose 6-phosphate <=> beta-D-Glucose 6-phosphate (R02739, EC 5.3.1.9). Catalysed by glucose-6-phosphate isomerase: pgi.

The pathway described above: Metabolic pathways - Acinetobacter sp. Tol 5
KEGG pathway aciz01100
